# Cardiolipin Biosynthesis CL(8:0/a-15:0/i-19:0/i-21:0) (PW423282)

Organism: Mus musculus
Category: Metabolic
Propagated by homology from PW365197

## Reactions among these elements
1. Dihydroxyacetone phosphate + NADH => Glycerol 3-phosphate + NAD; enzyme: Glycerol-3-phosphate dehydrogenase [NAD(+)], cytoplasmic (Gpd1)
2. Octanoyl-CoA + Glycerol 3-phosphate => Coenzyme A + LysoPA(8:0/0:0); enzyme: Glycerol-3-phosphate acyltransferase (Gpam)
3. LysoPA(8:0/0:0) + Anteisopentadecanoyl-CoA => Coenzyme A + PA(8:0/a-15:0); enzyme: 1-Acyl-sn-glycerol-3-phosphate acyltransferase epsilon

## Proteins
Glycerol-3-phosphate dehydrogenase [NAD(+)], cytoplasmic (Gpd1, P13707); Glycerol-3-phosphate dehydrogenase [NAD(+)], cytoplasmic (Gpd1, Q5DTS5); 1-Acyl-sn-glycerol-3-phosphate acyltransferase epsilon (Agpat5, Q9D1E8); 1-acyl-sn-glycerol-3-phosphate acyltransferase epsilon (Agpat5, Q8CGN6); Phosphatidate cytidylyltransferase 2 (Cds2, Q99L43); Phosphatidate cytidylyltransferase 2 (Cds2, Q6NSU1); CDP-diacylglycerol--glycerol-3-phosphate 3-phosphatidyltransferase, mitochondrial (Pgs1, Q8BHF7); CDP-diacylglycerol--glycerol-3-phosphate 3-phosphatidyltransferase, mitochondrial (Pgs1, Q8R4R7); Phosphatidylglycerophosphatase and protein-tyrosine phosphatase 1 (Ptpmt1, Q66GT5); Phosphatidylglycerophosphatase and protein-tyrosine phosphatase 1 (Ptpmt1, Q9D622); Glycerol-3-phosphate acyltransferase; Cardiolipin synthase

## Genes in the diagram
Gpam, Crls1

## Metabolites
Anteisopentadecanoyl-CoA; CDP-DG(i-19:0/i-21:0); Coenzyme A; Cytidine monophosphate; Cytidine triphosphate; Dihydroxyacetone phosphate; Glycerol 3-phosphate; Hydrogen Ion; LysoPA(8:0/0:0); NAD; NADH; Octanoyl-CoA; PA(8:0/a-15:0); PG(16:0/16:0); Phosphate; Pyrophosphate; Water

## Description
Cardiolipin (CL) is an important component of the inner mitochondrial membrane where it constitutes about 20% of the total lipid composition. It is essential for the optimal function of numerous enzymes that are involved in mitochondrial energy metabolism (Wikipedia). Cardiolipin biosynthesis occurs mainly in the mitochondria, but there also exists an alternative synthesis route for CDP-diacylglycerol that takes place in the endoplasmic reticulum. This second route may supplement this pathway. All membrane-localized enzymes are coloured dark green in the image. First, dihydroxyacetone phosphate (or glycerone phosphate) from glycolysis is used by the cytosolic enzyme glycerol-3-phosphate dehydrogenase [NAD(+)] to synthesize sn-glycerol 3-phosphate. Second, the mitochondrial outer membrane enzyme glycerol-3-phosphate acyltransferase esterifies an acyl-group to the sn-1 position of sn-glycerol 3-phosphate to form 1-acyl-sn-glycerol 3-phosphate (lysophosphatidic acid or LPA). Third, the enzyme 1-acyl-sn-glycerol-3-phosphate acyltransferase converts LPA into phosphatidic acid (PA or 1,2-diacyl-sn-glycerol 3-phosphate) by esterifying an acyl-group to the sn-2 position of the glycerol backbone. PA is then transferred to the inner mitochondrial membrane to continue cardiolipin synthesis. Fourth, magnesium-dependent phosphatidate cytidylyltransferase catalyzes the conversion of PA into CDP-diacylglycerol. Fifth, CDP-diacylglycerol--glycerol-3-phosphate 3-phosphatidyltransferase synthesizes phosphatidylglycerophosphate (PGP). Sixth, phosphatidylglycerophosphatase and protein-tyrosine phosphatase dephosphorylates PGP to form phosphatidylglycerol (PG). Last, cardiolipin synthase catalyzes the synthesis of cardiolipin by transferring a phosphatidyl group from a second CDP-diacylglycerol to PG. It requires a divalent metal cation cofactor.